sc_annotated_hierarchical (weilandtd/flux-transfomer): Transport
Organism: an organism or community that the file does not name
37 reactions.
The model file names no subsystems; reactions are grouped by the subsystem or pathway that their identifiers have in BiGG, VMH, KEGG or MetaCyc, so a group may be only a fragment of its pathway.

- acetate [cytosol] → acetate [extracellular space]. ACt_c_e, no gene assigned.
- acetate [cytosol] ⇌ acetate [mitochondrion]. ACt_c_m, no gene assigned.
- ADP [cytosol] + ATP [mitochondrion] → ADP [mitochondrion] + ATP [cytosol]. ADPATPt_c_m, no gene assigned.
- L-alanine [mitochondrion] → L-alanine [cytosol]. ALAt_c_m, no gene assigned.
- L-aspartate [mitochondrion] + L-glutamate [cytosol] → L-aspartate [cytosol] + L-glutamate [mitochondrion]. ASPGLUt_c_m, no gene assigned.
- D-glucose [extracellular space] → D-glucose [cytosol]. GLCt_c_e, no gene assigned.
- L-glutamate [cytosol] → L-glutamate [mitochondrion]. GLUt_c_m, no gene assigned.
- L-isoleucine [mitochondrion] → L-isoleucine [cytosol]. ILEt_c_m, no gene assigned.
- H+ [extracellular space] + Potassium ion [extracellular space] → H+ [cytosol] + Potassium ion [cytosol]. Ktps_e, no gene assigned.
- H+ [cytosol] + (R)-lactate [cytosol] → H+ [mitochondrion] + (R)-lactate [mitochondrion]. LACtps_m, no gene assigned.
- (R)-lactate [cytosol] + pyruvate [mitochondrion] ⇌ (R)-lactate [mitochondrion] + pyruvate [cytosol]. LACPYRt_c_m, no gene assigned.
- H+ [cytosol] + pyruvate [cytosol] → H+ [mitochondrion] + pyruvate [mitochondrion]. PYRtps_m, no gene assigned.
- Magnesium ion [extracellular space] → Magnesium ion [cytosol]. MG2t_c_e, no gene assigned.
- Manganese(II) ion [extracellular space] → Manganese(II) ion [cytosol]. MN2t_c_e, no gene assigned.
- H+ [cytosol] + oxaloacetate [cytosol] → H+ [mitochondrion] + oxaloacetate [mitochondrion]. OAAtps_m, no gene assigned.
- H+ [cytosol] + ornithine [mitochondrion] → H+ [mitochondrion] + ornithine [cytosol]. ORNtpa_m, no gene assigned.
- H+ [extracellular space] + phosphate [extracellular space] → H+ [cytosol] + phosphate [cytosol]. PItps_e, no gene assigned.
- H+ [cytosol] + phosphate [cytosol] → H+ [mitochondrion] + phosphate [mitochondrion]. PItps_m, no gene assigned.
- diphosphate [cytosol] ⇌ diphosphate [mitochondrion]. PPIt_c_m, no gene assigned.
- sulphate [extracellular space] → sulphate [cytosol]. SO4t_c_e, no gene assigned.
- L-threonine [cytosol] → L-threonine [mitochondrion]. THRt_c_m, no gene assigned.
- L-valine [mitochondrion] → L-valine [cytosol]. VALt_c_m, no gene assigned.
- Zinc(II) ion [extracellular space] → Zinc(II) ion [cytosol]. ZN2t_c_e, no gene assigned.
- phosphate [mitochondrion] + succinate [cytosol] → phosphate [cytosol] + succinate [mitochondrion]. SUCCt2_m, no gene assigned.
- H+ [cytosol] + NADH [cytosol] + ubiquinone-6 [mitochondrion] → NAD [cytosol] + ubiquinol-6 [mitochondrion]. NADHq6_c, no gene assigned.
- dihydroxyacetone phosphate [mitochondrion] ⇌ dihydroxyacetone phosphate [cytosol]. DHAPt_c_m, no gene assigned.
- L-proline [cytosol] → L-proline [mitochondrion]. PROt_c_m, no gene assigned.
- L-serine [cytosol] ⇌ L-serine [mitochondrion]. SERt_c_m, no gene assigned.
- FADH2 [mitochondrion] ⇌ FADH2 [cytosol]. FADH2t_c_m, no gene assigned.
- 2-oxoglutarate [cytosol] + citrate [mitochondrion] → 2-oxoglutarate [mitochondrion] + citrate [cytosol]. AKGCITta_m, no gene assigned.
- 2-oxoglutarate [mitochondrion] + (S)-malate [cytosol] → 2-oxoglutarate [cytosol] + (S)-malate [mitochondrion]. AKGMALta_m, no gene assigned.
- citrate [mitochondrion] + (S)-malate [cytosol] ⇌ citrate [cytosol] + (S)-malate [mitochondrion]. CITMALta_m, no gene assigned.
- citrate [cytosol] + isocitrate [mitochondrion] ⇌ citrate [mitochondrion] + isocitrate [cytosol]. CITICITta_m, no gene assigned.
- 2 ferrocytochrome c [mitochondrion] + 4 H+ [mitochondrion] + 0.5 oxygen [mitochondrion] → 2 ferricytochrome c [mitochondrion] + H2O [mitochondrion] + 2 H+ [cytosol]. FECOOR_m, no gene assigned.
- 2 ferricytochrome c [mitochondrion] + (R)-lactate [cytosol] → 2 ferrocytochrome c [mitochondrion] + 2 H+ [cytosol] + pyruvate [cytosol]. RLFC2O_c, no gene assigned.
- 2 ferricytochrome c [mitochondrion] + (S)-lactate [cytosol] → 2 ferrocytochrome c [mitochondrion] + 2 H+ [cytosol] + pyruvate [cytosol]. LLFC2O_c, no gene assigned.
- 2 ferricytochrome c [mitochondrion] + 2 H+ [mitochondrion] + ubiquinol-6 [mitochondrion] → 2 ferrocytochrome c [mitochondrion] + 4 H+ [cytosol] + ubiquinone-6 [mitochondrion]. FECRq6_m, no gene assigned.